One subsystem of Bacteroides sp. 2_1_22 (cgj-tang/MAMBO_MCMC_run), a genome-scale metabolic model of Bacteroides sp.: 3 reactions and 12 genes.
The model file names no subsystems; reactions are grouped by the subsystem or pathway that their identifiers have in BiGG, VMH, KEGG or MetaCyc, so a group may be only a fragment of its pathway.

1. ATP synthase (four protons for one ATP), EC 3.6.3.14
   ADP [cytosol] + 4 H+ [extracellular] + phosphate [cytosol] → ATP [cytosol] + H2O [cytosol] + 3 H+ [cytosol]
   Genes: 0000000.0.peg.1989 [g143] and 0000000.0.peg.1990 [g144] and 0000000.0.peg.1992 [g145] and 0000000.0.peg.1993 [g146] and 0000000.0.peg.1994 [g147] and 0000000.0.peg.1995 [g148] and 0000000.0.peg.1996 [g149] and 0000000.0.peg.1998 [g150]

2. hydrogen:ferredoxin oxidoreductase, EC 1.12.7.2
   Reduced ferredoxin → Oxidized ferredoxin + Hydrogen  (cytosol)

3. Ammonia-forming cytochrome c nitrite reductase, periplasmic (Menaquinol), EC 1.7.2.2
   2 H+ [extracellular] + 3 Menaquinol 8 [cytosol] + Nitrite [extracellular] → 2 H2O [extracellular] + 3 Menaquinone 8 [cytosol] + Ammonium [extracellular]
   Genes: HMPREF0102_03885 [g530] and HMPREF0102_03884 [g531] and HMPREF0102_03883 [g532] and HMPREF0102_03882 [g533]

Subsystem: Respiration